A KEGG organism pathway
Organism: Erigeron canadensis (horseweed) (Eukaryotes > Plants > Eudicots > Daisy family)
Derived from the reference map by orthology, which does not show that the pathway is active here.

## Reaction sequence 1
1) Acetyl-[acyl-carrier protein] + Malonyl-[acyl-carrier protein] => Acetoacetyl-[acp]. Acetyl-[acyl-carrier protein] + Malonyl-[acyl-carrier protein] <=> Acetoacetyl-[acp] + CO2 + Acyl-carrier protein (R04355, EC 2.3.1.179). Catalysed by 3-oxoacyl-[acyl-carrier-protein] synthase II: 122582095, 122582675, 122583243, 122587136, 122592740, 122592757, 122596727, 122597866, 122599470, 122601774.
2) Acetoacetyl-[acp] => (3R)-3-Hydroxybutanoyl-[acyl-carrier protein]. (3R)-3-Hydroxybutanoyl-[acyl-carrier protein] + NADP+ <=> Acetoacetyl-[acp] + NADPH + H+ (R04533, EC 1.1.1.100). Catalysed by 3-oxoacyl-[acyl-carrier protein] reductase: 122578214, 122578225, 122578437, 122609925.
3) (3R)-3-Hydroxybutanoyl-[acyl-carrier protein] => But-2-enoyl-[acyl-carrier protein]. (3R)-3-Hydroxybutanoyl-[acyl-carrier protein] <=> But-2-enoyl-[acyl-carrier protein] + H2O (R04428, EC 4.2.1.59). Catalysed by 3-hydroxyacyl-[acyl-carrier-protein] dehydratase: 122595023, 122599889.
4) But-2-enoyl-[acyl-carrier protein] => Butyryl-[acp]. Butyryl-[acp] + NAD+ <=> But-2-enoyl-[acyl-carrier protein] + NADH + H+ (R04429, EC 1.3.1.9). Catalysed by enoyl-[acyl-carrier protein] reductase I: 122594264, 122595172, 122595613, 122597971, 122603967. Alternatively: Butyryl-[acp] + NADP+ <=> But-2-enoyl-[acyl-carrier protein] + NADPH + H+ (R04430, EC 1.3.1.10, 1.3.1.-). Catalysed by enoyl-[acyl-carrier protein] reductase I: 122594264, 122595172, 122595613, 122597971, 122603967; mitochondrial enoyl-[acyl-carrier protein] reductase / trans-2-enoyl-CoA reductase: 122592726.
5) Butyryl-[acp] + Malonyl-[acyl-carrier protein] => 3-Oxohexanoyl-[acp]. Butyryl-[acp] + Malonyl-[acyl-carrier protein] <=> 3-Oxohexanoyl-[acp] + CO2 + Acyl-carrier protein (R04952, EC 2.3.1.179). Catalysed by 3-oxoacyl-[acyl-carrier-protein] synthase II: 122582095, 122582675, 122583243, 122587136, 122592740, 122592757, 122596727, 122597866, 122599470, 122601774.
6) 3-Oxohexanoyl-[acp] => (3R)-3-Hydroxyhexanoyl-[acyl-carrier protein]. (3R)-3-Hydroxyhexanoyl-[acyl-carrier protein] + NADP+ <=> 3-Oxohexanoyl-[acp] + NADPH + H+ (R04953, EC 1.1.1.100). Catalysed by 3-oxoacyl-[acyl-carrier protein] reductase: 122578214, 122578225, 122578437, 122609925.
7) (3R)-3-Hydroxyhexanoyl-[acyl-carrier protein] => trans-Hex-2-enoyl-[acp]. (3R)-3-Hydroxyhexanoyl-[acyl-carrier protein] <=> trans-Hex-2-enoyl-[acp] + H2O (R04954, EC 4.2.1.59). Catalysed by 3-hydroxyacyl-[acyl-carrier-protein] dehydratase: 122595023, 122599889.
8) trans-Hex-2-enoyl-[acp] => Hexanoyl-[acp]. Hexanoyl-[acp] + NAD+ <=> trans-Hex-2-enoyl-[acp] + NADH + H+ (R04955, EC 1.3.1.9). Catalysed by enoyl-[acyl-carrier protein] reductase I: 122594264, 122595172, 122595613, 122597971, 122603967. Alternatively: Hexanoyl-[acp] + NADP+ <=> trans-Hex-2-enoyl-[acp] + NADPH + H+ (R04956, EC 1.3.1.10, 1.3.1.-). Catalysed by enoyl-[acyl-carrier protein] reductase I: 122594264, 122595172, 122595613, 122597971, 122603967; mitochondrial enoyl-[acyl-carrier protein] reductase / trans-2-enoyl-CoA reductase: 122592726.
9) Hexanoyl-[acp] + Malonyl-[acyl-carrier protein] => 3-Oxooctanoyl-[acp]. Hexanoyl-[acp] + Malonyl-[acyl-carrier protein] <=> 3-Oxooctanoyl-[acp] + CO2 + Acyl-carrier protein (R04957, EC 2.3.1.179). Catalysed by 3-oxoacyl-[acyl-carrier-protein] synthase II: 122582095, 122582675, 122583243, 122587136, 122592740, 122592757, 122596727, 122597866, 122599470, 122601774.
10) 3-Oxooctanoyl-[acp] => (3R)-3-Hydroxyoctanoyl-[acyl-carrier protein]. (3R)-3-Hydroxyoctanoyl-[acyl-carrier protein] + NADP+ <=> 3-Oxooctanoyl-[acp] + NADPH + H+ (R04536, EC 1.1.1.100). Catalysed by 3-oxoacyl-[acyl-carrier protein] reductase: 122578214, 122578225, 122578437, 122609925.
11) (3R)-3-Hydroxyoctanoyl-[acyl-carrier protein] => trans-Oct-2-enoyl-[acp]. (3R)-3-Hydroxyoctanoyl-[acyl-carrier protein] <=> trans-Oct-2-enoyl-[acp] + H2O (R04537, EC 4.2.1.59). Catalysed by 3-hydroxyacyl-[acyl-carrier-protein] dehydratase: 122595023, 122599889.
12) trans-Oct-2-enoyl-[acp] => Octanoyl-[acp]. Octanoyl-[acp] + NAD+ <=> trans-Oct-2-enoyl-[acp] + NADH + H+ (R04958, EC 1.3.1.9). Catalysed by enoyl-[acyl-carrier protein] reductase I: 122594264, 122595172, 122595613, 122597971, 122603967. Alternatively: Octanoyl-[acp] + NADP+ <=> trans-Oct-2-enoyl-[acp] + NADPH + H+ (R04959, EC 1.3.1.10, 1.3.1.-). Catalysed by enoyl-[acyl-carrier protein] reductase I: 122594264, 122595172, 122595613, 122597971, 122603967; mitochondrial enoyl-[acyl-carrier protein] reductase / trans-2-enoyl-CoA reductase: 122592726.
13) Octanoyl-[acp] + Malonyl-[acyl-carrier protein] => 3-Oxodecanoyl-[acp]. Octanoyl-[acp] + Malonyl-[acyl-carrier protein] <=> 3-Oxodecanoyl-[acp] + CO2 + Acyl-carrier protein (R04960, EC 2.3.1.179). Catalysed by 3-oxoacyl-[acyl-carrier-protein] synthase II: 122582095, 122582675, 122583243, 122587136, 122592740, 122592757, 122596727, 122597866, 122599470, 122601774.
14) 3-Oxodecanoyl-[acp] => (3R)-3-Hydroxydecanoyl-[acyl-carrier protein]. (3R)-3-Hydroxydecanoyl-[acyl-carrier protein] + NADP+ <=> 3-Oxodecanoyl-[acp] + NADPH (R04534, EC 1.1.1.100). Catalysed by 3-oxoacyl-[acyl-carrier protein] reductase: 122578214, 122578225, 122578437, 122609925.
15) (3R)-3-Hydroxydecanoyl-[acyl-carrier protein] => trans-Dec-2-enoyl-[acp]. (3R)-3-Hydroxydecanoyl-[acyl-carrier protein] <=> trans-Dec-2-enoyl-[acp] + H2O (R04535, EC 4.2.1.59). Catalysed by 3-hydroxyacyl-[acyl-carrier-protein] dehydratase: 122595023, 122599889.
16) trans-Dec-2-enoyl-[acp] => Decanoyl-[acp]. Decanoyl-[acp] + NAD+ <=> trans-Dec-2-enoyl-[acp] + NADH + H+ (R04961, EC 1.3.1.9). Catalysed by enoyl-[acyl-carrier protein] reductase I: 122594264, 122595172, 122595613, 122597971, 122603967. Alternatively: Decanoyl-[acp] + NADP+ <=> trans-Dec-2-enoyl-[acp] + NADPH + H+ (R04962, EC 1.3.1.10, 1.3.1.-). Catalysed by enoyl-[acyl-carrier protein] reductase I: 122594264, 122595172, 122595613, 122597971, 122603967; mitochondrial enoyl-[acyl-carrier protein] reductase / trans-2-enoyl-CoA reductase: 122592726.
17) Decanoyl-[acp] + Malonyl-[acyl-carrier protein] => 3-Oxododecanoyl-[acp]. Decanoyl-[acp] + Malonyl-[acyl-carrier protein] <=> 3-Oxododecanoyl-[acp] + CO2 + Acyl-carrier protein (R04963, EC 2.3.1.179). Catalysed by 3-oxoacyl-[acyl-carrier-protein] synthase II: 122582095, 122582675, 122583243, 122587136, 122592740, 122592757, 122596727, 122597866, 122599470, 122601774.
18) 3-Oxododecanoyl-[acp] => (3R)-3-Hydroxydodecanoyl-[acyl-carrier protein]. (3R)-3-Hydroxydodecanoyl-[acyl-carrier protein] + NADP+ <=> 3-Oxododecanoyl-[acp] + NADPH + H+ (R04964, EC 1.1.1.100). Catalysed by 3-oxoacyl-[acyl-carrier protein] reductase: 122578214, 122578225, 122578437, 122609925.
19) (3R)-3-Hydroxydodecanoyl-[acyl-carrier protein] => trans-Dodec-2-enoyl-[acp]. (3R)-3-Hydroxydodecanoyl-[acyl-carrier protein] <=> trans-Dodec-2-enoyl-[acp] + H2O (R04965, EC 4.2.1.59). Catalysed by 3-hydroxyacyl-[acyl-carrier-protein] dehydratase: 122595023, 122599889.
20) trans-Dodec-2-enoyl-[acp] => Dodecanoyl-[acyl-carrier protein]. Dodecanoyl-[acyl-carrier protein] + NAD+ <=> trans-Dodec-2-enoyl-[acp] + NADH + H+ (R04724, EC 1.3.1.9). Catalysed by enoyl-[acyl-carrier protein] reductase I: 122594264, 122595172, 122595613, 122597971, 122603967. Alternatively: Dodecanoyl-[acyl-carrier protein] + NADP+ <=> trans-Dodec-2-enoyl-[acp] + NADPH + H+ (R04725, EC 1.3.1.10, 1.3.1.-). Catalysed by enoyl-[acyl-carrier protein] reductase I: 122594264, 122595172, 122595613, 122597971, 122603967; mitochondrial enoyl-[acyl-carrier protein] reductase / trans-2-enoyl-CoA reductase: 122592726.
21) Dodecanoyl-[acyl-carrier protein] + Malonyl-[acyl-carrier protein] => 3-Oxotetradecanoyl-[acp]. Dodecanoyl-[acyl-carrier protein] + Malonyl-[acyl-carrier protein] <=> 3-Oxotetradecanoyl-[acp] + CO2 + Acyl-carrier protein (R04726, EC 2.3.1.179). Catalysed by 3-oxoacyl-[acyl-carrier-protein] synthase II: 122582095, 122582675, 122583243, 122587136, 122592740, 122592757, 122596727, 122597866, 122599470, 122601774.
22) 3-Oxotetradecanoyl-[acp] => (3R)-3-Hydroxytetradecanoyl-[acyl-carrier protein]. (3R)-3-Hydroxytetradecanoyl-[acyl-carrier protein] + NADP+ <=> 3-Oxotetradecanoyl-[acp] + NADPH + H+ (R04566, EC 1.1.1.100). Catalysed by 3-oxoacyl-[acyl-carrier protein] reductase: 122578214, 122578225, 122578437, 122609925.
23) (3R)-3-Hydroxytetradecanoyl-[acyl-carrier protein] => trans-Tetradec-2-enoyl-[acp]. (3R)-3-Hydroxytetradecanoyl-[acyl-carrier protein] <=> trans-Tetradec-2-enoyl-[acp] + H2O (R04568, EC 4.2.1.59). Catalysed by 3-hydroxyacyl-[acyl-carrier-protein] dehydratase: 122595023, 122599889.
24) trans-Tetradec-2-enoyl-[acp] => Tetradecanoyl-[acp]. Tetradecanoyl-[acp] + NAD+ <=> trans-Tetradec-2-enoyl-[acp] + NADH + H+ (R04966, EC 1.3.1.9). Catalysed by enoyl-[acyl-carrier protein] reductase I: 122594264, 122595172, 122595613, 122597971, 122603967. Alternatively: Tetradecanoyl-[acp] + NADP+ <=> trans-Tetradec-2-enoyl-[acp] + NADPH + H+ (R04967, EC 1.3.1.10, 1.3.1.-). Catalysed by enoyl-[acyl-carrier protein] reductase I: 122594264, 122595172, 122595613, 122597971, 122603967; mitochondrial enoyl-[acyl-carrier protein] reductase / trans-2-enoyl-CoA reductase: 122592726.
25) Tetradecanoyl-[acp] + Malonyl-[acyl-carrier protein] => 3-Oxohexadecanoyl-[acp]. Tetradecanoyl-[acp] + Malonyl-[acyl-carrier protein] <=> 3-Oxohexadecanoyl-[acp] + CO2 + Acyl-carrier protein (R04968, EC 2.3.1.179). Catalysed by 3-oxoacyl-[acyl-carrier-protein] synthase II: 122582095, 122582675, 122583243, 122587136, 122592740, 122592757, 122596727, 122597866, 122599470, 122601774.
26) 3-Oxohexadecanoyl-[acp] => (3R)-3-Hydroxypalmitoyl-[acyl-carrier protein]. (3R)-3-Hydroxypalmitoyl-[acyl-carrier protein] + NADP+ <=> 3-Oxohexadecanoyl-[acp] + NADPH + H+ (R04543, EC 1.1.1.100). Catalysed by 3-oxoacyl-[acyl-carrier protein] reductase: 122578214, 122578225, 122578437, 122609925.
27) (3R)-3-Hydroxypalmitoyl-[acyl-carrier protein] => trans-Hexadec-2-enoyl-[acp]. (3R)-3-Hydroxypalmitoyl-[acyl-carrier protein] <=> trans-Hexadec-2-enoyl-[acp] + H2O (R04544, EC 4.2.1.59). Catalysed by 3-hydroxyacyl-[acyl-carrier-protein] dehydratase: 122595023, 122599889.
28) trans-Hexadec-2-enoyl-[acp] => Hexadecanoyl-[acp]. Hexadecanoyl-[acp] + NAD+ <=> trans-Hexadec-2-enoyl-[acp] + NADH + H+ (R04969, EC 1.3.1.9). Catalysed by enoyl-[acyl-carrier protein] reductase I: 122594264, 122595172, 122595613, 122597971, 122603967. Alternatively: Hexadecanoyl-[acp] + NADP+ <=> trans-Hexadec-2-enoyl-[acp] + NADPH + H+ (R04970, EC 1.3.1.10, 1.3.1.-). Catalysed by enoyl-[acyl-carrier protein] reductase I: 122594264, 122595172, 122595613, 122597971, 122603967; mitochondrial enoyl-[acyl-carrier protein] reductase / trans-2-enoyl-CoA reductase: 122592726.

## Reaction sequence 2
1) Palmitoyl-CoA => trans-Hexadec-2-enoyl-CoA. Palmitoyl-CoA + FAD <=> trans-Hexadec-2-enoyl-CoA + FADH2 (R01279, EC 1.3.3.6, 1.3.8.7). Catalysed by acyl-CoA oxidase: 122587181, 122591147, 122592985, 122595919, 122597286, 122600649, 122604346; acyl-CoA dehydrogenase: 122578256.
2) trans-Hexadec-2-enoyl-CoA <=> (S)-3-Hydroxyhexadecanoyl-CoA. (S)-3-Hydroxyhexadecanoyl-CoA <=> trans-Hexadec-2-enoyl-CoA + H2O (R04738, EC 4.2.1.17). Catalysed by enoyl-CoA hydratase: 122587354; enoyl-CoA hydratase/3-hydroxyacyl-CoA dehydrogenase: 122595274, 122599142, 122599397.
3) (S)-3-Hydroxyhexadecanoyl-CoA <=> 3-Oxopalmitoyl-CoA. (S)-3-Hydroxyhexadecanoyl-CoA + NAD+ <=> 3-Oxopalmitoyl-CoA + NADH + H+ (R04737, EC 1.1.1.211, 1.1.1.35). Catalysed by enoyl-CoA hydratase/3-hydroxyacyl-CoA dehydrogenase: 122595274, 122599142, 122599397.
4) 3-Oxopalmitoyl-CoA <=> Tetradecanoyl-CoA + Acetyl-CoA. Tetradecanoyl-CoA + Acetyl-CoA <=> CoA + 3-Oxopalmitoyl-CoA (R03991, EC 2.3.1.16). Catalysed by acetyl-CoA acyltransferase 1: 122581067, 122601118, 122602489.
5) Tetradecanoyl-CoA => trans-Tetradec-2-enoyl-CoA. Tetradecanoyl-CoA + FAD <=> trans-Tetradec-2-enoyl-CoA + FADH2 (R03990, EC 1.3.3.6, 1.3.8.7). Catalysed by acyl-CoA oxidase: 122587181, 122591147, 122592985, 122595919, 122597286, 122600649, 122604346; acyl-CoA dehydrogenase: 122578256.
6) trans-Tetradec-2-enoyl-CoA <=> (S)-3-Hydroxytetradecanoyl-CoA. (S)-3-Hydroxytetradecanoyl-CoA <=> trans-Tetradec-2-enoyl-CoA + H2O (R04740, EC 4.2.1.17). Catalysed by enoyl-CoA hydratase: 122587354; enoyl-CoA hydratase/3-hydroxyacyl-CoA dehydrogenase: 122595274, 122599142, 122599397.
7) (S)-3-Hydroxytetradecanoyl-CoA <=> 3-Oxotetradecanoyl-CoA. (S)-3-Hydroxytetradecanoyl-CoA + NAD+ <=> 3-Oxotetradecanoyl-CoA + NADH (R04739, EC 1.1.1.211, 1.1.1.35). Catalysed by enoyl-CoA hydratase/3-hydroxyacyl-CoA dehydrogenase: 122595274, 122599142, 122599397.
8) 3-Oxotetradecanoyl-CoA <=> Lauroyl-CoA + Acetyl-CoA. Lauroyl-CoA + Acetyl-CoA <=> CoA + 3-Oxotetradecanoyl-CoA (R03858, EC 2.3.1.16). Catalysed by acetyl-CoA acyltransferase 1: 122581067, 122601118, 122602489.
9) Lauroyl-CoA => 2-trans-Dodecenoyl-CoA. Lauroyl-CoA + FAD <=> 2-trans-Dodecenoyl-CoA + FADH2 (R03857, EC 1.3.3.6, 1.3.8.7). Catalysed by acyl-CoA oxidase: 122587181, 122591147, 122592985, 122595919, 122597286, 122600649, 122604346; acyl-CoA dehydrogenase: 122578256.
10) 2-trans-Dodecenoyl-CoA <=> (S)-3-Hydroxydodecanoyl-CoA. (S)-3-Hydroxydodecanoyl-CoA <=> 2-trans-Dodecenoyl-CoA + H2O (R04170, EC 4.2.1.17). Catalysed by enoyl-CoA hydratase: 122587354; enoyl-CoA hydratase/3-hydroxyacyl-CoA dehydrogenase: 122595274, 122599142, 122599397.
11) (S)-3-Hydroxydodecanoyl-CoA <=> 3-Oxododecanoyl-CoA. (S)-3-Hydroxydodecanoyl-CoA + NAD+ <=> 3-Oxododecanoyl-CoA + NADH + H+ (R04741, EC 1.1.1.211, 1.1.1.35). Catalysed by enoyl-CoA hydratase/3-hydroxyacyl-CoA dehydrogenase: 122595274, 122599142, 122599397.
12) 3-Oxododecanoyl-CoA <=> Decanoyl-CoA + Acetyl-CoA. Decanoyl-CoA + Acetyl-CoA <=> CoA + 3-Oxododecanoyl-CoA (R04742, EC 2.3.1.16). Catalysed by acetyl-CoA acyltransferase 1: 122581067, 122601118, 122602489.
13) Decanoyl-CoA => trans-Dec-2-enoyl-CoA. Decanoyl-CoA + FAD <=> trans-Dec-2-enoyl-CoA + FADH2 (R04754, EC 1.3.3.6, 1.3.8.7). Catalysed by acyl-CoA oxidase: 122587181, 122591147, 122592985, 122595919, 122597286, 122600649, 122604346; acyl-CoA dehydrogenase: 122578256.
14) trans-Dec-2-enoyl-CoA <=> (S)-Hydroxydecanoyl-CoA. (S)-Hydroxydecanoyl-CoA <=> trans-Dec-2-enoyl-CoA + H2O (R04744, EC 4.2.1.17). Catalysed by enoyl-CoA hydratase: 122587354; enoyl-CoA hydratase/3-hydroxyacyl-CoA dehydrogenase: 122595274, 122599142, 122599397.
15) (S)-Hydroxydecanoyl-CoA <=> 3-Oxodecanoyl-CoA. (S)-Hydroxydecanoyl-CoA + NAD+ <=> 3-Oxodecanoyl-CoA + NADH + H+ (R04743, EC 1.1.1.211, 1.1.1.35). Catalysed by enoyl-CoA hydratase/3-hydroxyacyl-CoA dehydrogenase: 122595274, 122599142, 122599397.
16) 3-Oxodecanoyl-CoA <=> Octanoyl-CoA + Acetyl-CoA. Octanoyl-CoA + Acetyl-CoA <=> CoA + 3-Oxodecanoyl-CoA (R03778, EC 2.3.1.16). Catalysed by acetyl-CoA acyltransferase 1: 122581067, 122601118, 122602489.
17) Octanoyl-CoA => trans-Oct-2-enoyl-CoA. Octanoyl-CoA + FAD <=> trans-Oct-2-enoyl-CoA + FADH2 (R03777, EC 1.3.3.6, 1.3.8.7). Catalysed by acyl-CoA oxidase: 122587181, 122591147, 122592985, 122595919, 122597286, 122600649, 122604346; acyl-CoA dehydrogenase: 122578256.
18) trans-Oct-2-enoyl-CoA <=> (S)-3-Hydroxyoctanoyl-CoA. (S)-3-Hydroxyoctanoyl-CoA <=> trans-Oct-2-enoyl-CoA + H2O (R04746, EC 4.2.1.17). Catalysed by enoyl-CoA hydratase: 122587354; enoyl-CoA hydratase/3-hydroxyacyl-CoA dehydrogenase: 122595274, 122599142, 122599397.
19) (S)-3-Hydroxyoctanoyl-CoA <=> 3-Oxooctanoyl-CoA. (S)-3-Hydroxyoctanoyl-CoA + NAD+ <=> 3-Oxooctanoyl-CoA + NADH + H+ (R04745, EC 1.1.1.211, 1.1.1.35). Catalysed by enoyl-CoA hydratase/3-hydroxyacyl-CoA dehydrogenase: 122595274, 122599142, 122599397.
20) 3-Oxooctanoyl-CoA <=> Hexanoyl-CoA + Acetyl-CoA. Hexanoyl-CoA + Acetyl-CoA <=> CoA + 3-Oxooctanoyl-CoA (R04747, EC 2.3.1.16). Catalysed by acetyl-CoA acyltransferase 1: 122581067, 122601118, 122602489.
21) Hexanoyl-CoA => trans-Hex-2-enoyl-CoA. Hexanoyl-CoA + FAD <=> trans-Hex-2-enoyl-CoA + FADH2 (R04751, EC 1.3.3.6, 1.3.8.7). Catalysed by acyl-CoA oxidase: 122587181, 122591147, 122592985, 122595919, 122597286, 122600649, 122604346; acyl-CoA dehydrogenase: 122578256.
22) trans-Hex-2-enoyl-CoA <=> (S)-Hydroxyhexanoyl-CoA. (S)-Hydroxyhexanoyl-CoA <=> trans-Hex-2-enoyl-CoA + H2O (R04749, EC 4.2.1.17). Catalysed by enoyl-CoA hydratase: 122587354; enoyl-CoA hydratase/3-hydroxyacyl-CoA dehydrogenase: 122595274, 122599142, 122599397.
23) (S)-Hydroxyhexanoyl-CoA <=> 3-Oxohexanoyl-CoA. (S)-Hydroxyhexanoyl-CoA + NAD+ <=> 3-Oxohexanoyl-CoA + NADH + H+ (R04748, EC 1.1.1.211, 1.1.1.35). Catalysed by enoyl-CoA hydratase/3-hydroxyacyl-CoA dehydrogenase: 122595274, 122599142, 122599397.
24) 3-Oxohexanoyl-CoA <=> Butanoyl-CoA + Acetyl-CoA. Acetyl-CoA + Butanoyl-CoA <=> CoA + 3-Oxohexanoyl-CoA (R01177, EC 2.3.1.16, 2.3.1.9). Catalysed by acetyl-CoA C-acetyltransferase: 122584190, 122590516, 122595106; acetyl-CoA acyltransferase 1: 122581067, 122601118, 122602489.
25) Butanoyl-CoA <=> Crotonoyl-CoA. Butanoyl-CoA + FAD <=> FADH2 + Crotonoyl-CoA (R01175, EC 1.3.3.6, 1.3.8.7). Catalysed by acyl-CoA oxidase: 122587181, 122591147, 122592985, 122595919, 122597286, 122600649, 122604346; acyl-CoA dehydrogenase: 122578256.
26) Crotonoyl-CoA <=> (S)-3-Hydroxybutanoyl-CoA. (S)-3-Hydroxybutanoyl-CoA <=> Crotonoyl-CoA + H2O (R03026, EC 4.2.1.17). Catalysed by enoyl-CoA hydratase: 122587354; enoyl-CoA hydratase/3-hydroxyacyl-CoA dehydrogenase: 122595274, 122599142, 122599397.
27) (S)-3-Hydroxybutanoyl-CoA <=> Acetoacetyl-CoA. (S)-3-Hydroxybutanoyl-CoA + NAD+ <=> Acetoacetyl-CoA + NADH + H+ (R01975, EC 1.1.1.35). Catalysed by enoyl-CoA hydratase/3-hydroxyacyl-CoA dehydrogenase: 122595274, 122599142, 122599397.
28) Acetoacetyl-CoA <=> Acetyl-CoA. 2 Acetyl-CoA <=> CoA + Acetoacetyl-CoA (R00238, EC 2.3.1.16, 2.3.1.9). Catalysed by acetyl-CoA C-acetyltransferase: 122584190, 122590516, 122595106; acetyl-CoA acyltransferase 1: 122581067, 122601118, 122602489.

## Reaction sequence 3 (genes listed for only part of it)
1) Acetyl-CoA => Malonyl-CoA. ATP + Acetyl-CoA + HCO3- <=> ADP + Orthophosphate + Malonyl-CoA (R00742, EC 6.4.1.2). Catalysed by acetyl-CoA carboxylase, biotin carboxylase subunit: 122595067; acetyl-CoA carboxylase carboxyl transferase subunit alpha: 122607477; acetyl-CoA carboxylase carboxyl transferase subunit beta: 122584315, 122584362, 122594557, accD (54108550); acetyl-CoA carboxylase biotin carboxyl carrier protein: 122587042, 122607369; acetyl-CoA carboxylase / biotin carboxylase 1: 122586952, 122591066.
2) Malonyl-CoA => Malonyl-[acyl-carrier protein]. Malonyl-CoA + Acyl-carrier protein <=> CoA + Malonyl-[acyl-carrier protein] (R01626, EC 2.3.1.39). Catalysed by [acyl-carrier-protein] S-malonyltransferase: 122582693.
3) From the substrate of step 1: Acetyl-CoA => Acetyl-[acyl-carrier protein]. Reaction R01624. No gene is listed for this step.
4) Acetyl-[acyl-carrier protein] + Malonyl-[acyl-carrier protein] => Acetoacetyl-[acp]. Reaction R04355 (122582095, 122582675, 122583243, 122587136, 122592740, 122592757, 122596727, 122597866, 122599470, 122601774), as in step 1 of reaction sequence 1.
- Alternative to steps 3-4: Acetyl-CoA + Malonyl-[acyl-carrier protein] => Acetoacetyl-[acp]. Acetyl-CoA + Malonyl-[acyl-carrier protein] <=> Acetoacetyl-[acp] + CoA + CO2 (R10707, EC 2.3.1.180). Catalysed by 3-oxoacyl-[acyl-carrier-protein] synthase III: 122578317, 122604161.

## Reaction sequence 4 (genes listed for only part of it)
1) (6Z,9Z,12Z,15Z,18Z,21Z)-Tetracosahexaenoyl-CoA => (2E,6Z,9Z,12Z,15Z,18Z,21Z)-Tetracosaheptaenoyl-CoA. (6Z,9Z,12Z,15Z,18Z,21Z)-Tetracosahexaenoyl-CoA + Oxygen <=> (2E,6Z,9Z,12Z,15Z,18Z,21Z)-Tetracosaheptaenoyl-CoA + Hydrogen peroxide (R07934, EC 1.3.3.6). Catalysed by acyl-CoA oxidase: 122587181, 122591147, 122592985, 122595919, 122597286, 122600649, 122604346.
2) (2E,6Z,9Z,12Z,15Z,18Z,21Z)-Tetracosaheptaenoyl-CoA => (3R,6Z,9Z,12Z,15Z,18Z,21Z)-3-Hydroxytetracosahexaenoyl-CoA. Reaction R07935. No gene is listed for this step.
3) (3R,6Z,9Z,12Z,15Z,18Z,21Z)-3-Hydroxytetracosahexaenoyl-CoA => (6Z,9Z,12Z,15Z,18Z,21Z)-3-Oxotetracosahexaenoyl-CoA. Reaction R07936. No gene is listed for this step.
4) (6Z,9Z,12Z,15Z,18Z,21Z)-3-Oxotetracosahexaenoyl-CoA => (4Z,7Z,10Z,13Z,16Z,19Z)-Docosahexaenoyl-CoA. (4Z,7Z,10Z,13Z,16Z,19Z)-Docosahexaenoyl-CoA + Acetyl-CoA <=> CoA + (6Z,9Z,12Z,15Z,18Z,21Z)-3-Oxotetracosahexaenoyl-CoA (R07937, EC 2.3.1.16). Catalysed by acetyl-CoA acyltransferase 1: 122581067, 122601118, 122602489.
5) New starting compound: (6Z,9Z,12Z,15Z,18Z)-Tetracosapentaenoyl-CoA => (2E,6Z,9Z,12Z,15Z,18Z)-Tetracosahexaenoyl-CoA. (6Z,9Z,12Z,15Z,18Z)-Tetracosapentaenoyl-CoA + Oxygen <=> (2E,6Z,9Z,12Z,15Z,18Z)-Tetracosahexaenoyl-CoA + Hydrogen peroxide (R07950, EC 1.3.3.6). Catalysed by acyl-CoA oxidase: 122587181, 122591147, 122592985, 122595919, 122597286, 122600649, 122604346.
6) (2E,6Z,9Z,12Z,15Z,18Z)-Tetracosahexaenoyl-CoA => (3R,6Z,9Z,12Z,15Z,18Z)-3-Hydroxytetracosapentaenoyl-CoA. Reaction R07951. No gene is listed for this step.
7) (3R,6Z,9Z,12Z,15Z,18Z)-3-Hydroxytetracosapentaenoyl-CoA => (6Z,9Z,12Z,15Z,18Z)-3-Oxotetracosapentaenoyl-CoA. Reaction R07952. No gene is listed for this step.
8) (6Z,9Z,12Z,15Z,18Z)-3-Oxotetracosapentaenoyl-CoA => (4Z,7Z,10Z,13Z,16Z)-Docosapentaenoyl-CoA. (4Z,7Z,10Z,13Z,16Z)-Docosapentaenoyl-CoA + Acetyl-CoA <=> CoA + (6Z,9Z,12Z,15Z,18Z)-3-Oxotetracosapentaenoyl-CoA (R07953, EC 2.3.1.16). Catalysed by acetyl-CoA acyltransferase 1: 122581067, 122601118, 122602489.

## Further reactions
- trans-Hex-2-enoyl-CoA => Hexanoyl-CoA. trans-Hex-2-enoyl-CoA + NADPH + H+ <=> Hexanoyl-CoA + NADP+ (R06985, EC 1.3.1.38). Catalysed by mitochondrial enoyl-[acyl-carrier protein] reductase / trans-2-enoyl-CoA reductase: 122592726.
- trans-Oct-2-enoyl-CoA => Octanoyl-CoA. Octanoyl-CoA + NADP+ <=> trans-Oct-2-enoyl-CoA + NADPH + H+ (R03776, EC 1.3.1.38). Catalysed by mitochondrial enoyl-[acyl-carrier protein] reductase / trans-2-enoyl-CoA reductase: 122592726.
- trans-Dec-2-enoyl-CoA => Decanoyl-CoA. Decanoyl-CoA + NADP+ <=> trans-Dec-2-enoyl-CoA + NADPH + H+ (R04753, EC 1.3.1.38). Catalysed by mitochondrial enoyl-[acyl-carrier protein] reductase / trans-2-enoyl-CoA reductase: 122592726.
- 2-trans-Dodecenoyl-CoA => Lauroyl-CoA. Lauroyl-CoA + NADP+ <=> 2-trans-Dodecenoyl-CoA + NADPH + H+ (R03856, EC 1.3.1.38). Catalysed by mitochondrial enoyl-[acyl-carrier protein] reductase / trans-2-enoyl-CoA reductase: 122592726.
- trans-Tetradec-2-enoyl-CoA => Tetradecanoyl-CoA. Tetradecanoyl-CoA + NADP+ <=> trans-Tetradec-2-enoyl-CoA + NADPH + H+ (R03989, EC 1.3.1.38). Catalysed by mitochondrial enoyl-[acyl-carrier protein] reductase / trans-2-enoyl-CoA reductase: 122592726.
- trans-Hexadec-2-enoyl-CoA => Palmitoyl-CoA. Palmitoyl-CoA + NADP+ <=> trans-Hexadec-2-enoyl-CoA + NADPH + H+ (R01278, EC 1.3.1.38). Catalysed by mitochondrial enoyl-[acyl-carrier protein] reductase / trans-2-enoyl-CoA reductase: 122592726.
- Hexadecanoic acid => Palmitoyl-CoA. ATP + Hexadecanoic acid + CoA <=> AMP + Palmitoyl-CoA + Diphosphate (R01280, EC 6.2.1.3). Catalysed by long-chain-fatty-acid---CoA ligase: 122581507, 122581595, 122583497, 122584791, 122586847, 122590551, 122592124, 122593221, 122595127, 122595245, 122599138, 122599851, 122599967, 122606679.
- Hexadecanoyl-[acp] => Hexadecanoic acid. Hexadecanoyl-[acp] + H2O <=> Acyl-carrier protein + Hexadecanoic acid (R01706, EC 3.1.2.14). Catalysed by fatty acyl-ACP thioesterase B: 122592278, 122597131, 122597133, 122597659, 122597666, 122599234, 122608756, 122610689.
- Hexadecanoyl-[acp] => 3-Oxostearoyl-[acp]. Hexadecanoyl-[acp] + Malonyl-[acyl-carrier protein] <=> 3-Oxostearoyl-[acp] + Acyl-carrier protein + CO2 (R07762, EC 2.3.1.179). Catalysed by 3-oxoacyl-[acyl-carrier-protein] synthase II: 122582095, 122582675, 122583243, 122587136, 122592740, 122592757, 122596727, 122597866, 122599470, 122601774.
- 3-Oxostearoyl-[acp] => (3R)-3-Hydroxyoctadecanoyl-[acyl-carrier protein]. 3-Oxostearoyl-[acp] + NADPH + H+ <=> (3R)-3-Hydroxyoctadecanoyl-[acyl-carrier protein] + NADP+ (R07763, EC 1.1.1.100). Catalysed by 3-oxoacyl-[acyl-carrier protein] reductase: 122578214, 122578225, 122578437, 122609925.
- (3R)-3-Hydroxyoctadecanoyl-[acyl-carrier protein] => (2E)-Octadecenoyl-[acp]. (3R)-3-Hydroxyoctadecanoyl-[acyl-carrier protein] <=> (2E)-Octadecenoyl-[acp] + H2O (R07764, EC 2.3.1.-, 4.2.1.-). Catalysed by 3-hydroxyacyl-[acyl-carrier-protein] dehydratase: 122595023, 122599889.
- (2E)-Octadecenoyl-[acp] => Octadecanoyl-[acyl-carrier protein]. (2E)-Octadecenoyl-[acp] + NADH + H+ <=> Octadecanoyl-[acyl-carrier protein] + NAD+ (R07765, EC 1.3.1.9). Catalysed by enoyl-[acyl-carrier protein] reductase I: 122594264, 122595172, 122595613, 122597971, 122603967.
- Links Octadecanoyl-[acyl-carrier protein] and Oleoyl-[acyl-carrier protein]. Octadecanoyl-[acyl-carrier protein] + 2 Reduced ferredoxin + Oxygen + 2 H+ <=> Oleoyl-[acyl-carrier protein] + 2 Oxidized ferredoxin + 2 H2O (R03370, EC 1.14.19.2). Catalysed by acyl-[acyl-carrier protein] desaturase: 122581127, 122581888, 122589292.
- Palmitoyl-CoA => Hexadecanoic acid. Palmitoyl-CoA + H2O <=> CoA + Hexadecanoic acid (R01274, EC 3.1.2.22). Catalysed by palmitoyl-protein thioesterase: 122578251, 122600298.
- 3-Oxostearoyl-CoA => 3-Hydroxyoctadecanoyl-CoA. 3-Oxostearoyl-CoA + NADPH + H+ <=> 3-Hydroxyoctadecanoyl-CoA + NADP+ (R07759, EC 1.1.1.330). Catalysed by 17beta-estradiol 17-dehydrogenase / very-long-chain 3-oxoacyl-CoA reductase: 122578220, 122578405, 122595738, 122597939.
- 3-Hydroxyoctadecanoyl-CoA => (2E)-Octadecenoyl-CoA. 3-Hydroxyoctadecanoyl-CoA <=> (2E)-Octadecenoyl-CoA + H2O (R07760, EC 4.2.1.134). Catalysed by very-long-chain (3R)-3-hydroxyacyl-CoA dehydratase: 122591068, 122603646, 122610786.
- (2E)-Octadecenoyl-CoA => Stearoyl-CoA. (2E)-Octadecenoyl-CoA + NADPH + H+ <=> Stearoyl-CoA + NADP+ (R07761, EC 1.3.1.93). Catalysed by very-long-chain enoyl-CoA reductase: 122604998.
- Links Oleoyl-CoA and Linoleoyl-CoA. Oleoyl-CoA + 2 Ferrocytochrome b5 + Oxygen + 2 H+ <=> Linoleoyl-CoA + 2 Ferricytochrome b5 + 2 H2O (R11043, EC 1.14.19.6). Catalysed by omega-6 fatty acid desaturase / acyl-lipid omega-6 desaturase (Delta-12 desaturase): 122578445, 122578764, 122579373, 122582919, 122590523, 122591112, 122591269, 122591356, 122591604, 122606452, 122607353, 122608062, 122608674, 122611246.
- Malonate => Malonyl-CoA. ATP + Malonate + CoA <=> AMP + Diphosphate + Malonyl-CoA (R12300, EC 6.2.1.76, 6.2.1.-). Catalysed by malonyl-CoA/methylmalonyl-CoA synthetase: 122588606.

This pathway is Fatty acid metabolism - Erigeron canadensis (horseweed).
KEGG pathway ecad01212
Class: Pathway map

## Modules complete in this genome
- beta-Oxidation, acyl-CoA synthesis (M00086)
- Fatty acid elongation in endoplasmic reticulum (M00415)
- Fatty acid biosynthesis, initiation (M00082)
- Fatty acid biosynthesis, elongation (M00083)
- beta-Oxidation (M00087)

## Related pathways
- Citrate cycle (TCA cycle)
